One subsystem of output_orthofinder_from_HS (PaulineGHG/aucomana), a genome-scale metabolic model of an organism or community that the file does not name: 3 reactions and 5 genes.

- L-Arabinose <=> L-ribulose in the cytosol. L-arabinose isomerase, encoded by EC042_0065.
- L-ribulose + ATP => H+ + L-ribulose 5-phosphate + ADP in the cytosol. L-ribulokinase, encoded by EC042_0066.
- L-ribulose 5-phosphate <=> D-xylulose 5-phosphate in the cytosol. L-ribulose-5-phosphate 4-epimerase, encoded by (EC042_4680) or (EC042_3889) or (EC042_0064).

Subsystem: L-arabinose degradation I